Riboflavin metabolism in Bacteroides thetaiotaomicron
Subsystem of Bacteroides_thetaiotaomicron (ChildrenGutMicrobialGEMs), a genome-scale metabolic model of Bacteroides thetaiotaomicron. It holds 9 reactions.

reaction | equation | compartment | EC | gene rule | PMID
5-amino-6-(5-phosphoribitylamino)uracil:NADP+ 1'-oxidoreductase | NADP + 5-Amino-6--5-phosphoribitylaminouracil ⇌ H+ + NADPH + 5-Amino-6--5-phosphoribosylaminouracil | cyrosol | 1.1.1.193 | - | -
GTP 7,8-8,9-dihydrolase (pyrophosphate-forming) | 3 H2O + GTP → H+ + PPi + Formate + 2,5-Diamino-6-(5'-phosphoribosylamino)-4-pyrimidineone | cyrosol | 3.5.4.25 | - | -
2,5-Diamino-6-hydroxy-4-(5-phosphoribosylamino)-pyrimidine | H+ + H2O + 2,5-Diamino-6-(5'-phosphoribosylamino)-4-pyrimidineone → NH3 + 5-Amino-6--5-phosphoribosylaminouracil | cyrosol | 3.5.4.26 | - | -
3,4-Dihydroxy-2-butanone 4-phosphate synthase | D-Ribulose5-phosphate → H+ + Formate + 3-4-dihydroxy-2-butanone4-phosphate | cyrosol | 4.1.99.12 | - | -
6,7-Dimethyl-8-(1-D-ribityl)lumazine:6,7-dimethyl-8-(1-D-ribityl) | 4--1-D-Ribitylamino-5-aminouracil + 3-4-dihydroxy-2-butanone4-phosphate ⇌ H+ + 2 H2O + Phosphate + 6-7-Dimethyl-8--1-D-ribityllumazine | cyrosol | 2.5.1.78 | - | -
6,7-Dimethyl-8-(1-D-ribityl)lumazine:6,7-dimethyl-8-(1-D-ribityl) | 2 6-7-Dimethyl-8--1-D-ribityllumazine → 4--1-D-Ribitylamino-5-aminouracil + Riboflavin | cyrosol | 2.5.1.9 | - | -
ATP:riboflavin 5'-phosphotransferase | ATP + Riboflavin ⇌ ADP + FMN | cyrosol | 2.7.1.26 | - | -
ATP:FMN adenylyltransferase | ATP + FMN → PPi + FAD | cyrosol | 2.7.7.2 | - | -
pyrimidine phosphatase | H2O + 5-Amino-6--5-phosphoribitylaminouracil → H+ + Phosphate + 4--1-D-Ribitylamino-5-aminouracil | cyrosol | 3.1.3.- | unknown gene | -